Lactobacillus plantarum strain Nizo2264 (Tjmoutinho/Lactobacillus): Propanoate metabolism
Organism: Lactiplantibacillus plantarum
8 reactions and 13 genes.
The model file names no subsystems; reactions are grouped by the subsystem or pathway that their identifiers have in BiGG, VMH, KEGG or MetaCyc, so a group may be only a fragment of its pathway.

reaction | equation | compartment | EC | gene rule | PMID
rxn00678_c: (S)-2-Methyl-3-oxopropanoyl-CoA:pyruvate carboxyltransferase | Pyruvate + D-methylmalonyl-CoA <=> Oxaloacetate + Propionyl-CoA | cytosol | 2.1.3.1 | 1590_._238_._peg_._2171 | -
rxn00258_c: Malonyl-CoA:pyruvate carboxytransferase | Pyruvate + Malonyl-CoA <=> Acetyl-CoA + Oxaloacetate | cytosol | 2.1.3.1 | 1590_._238_._peg_._2171 | -
rxn04794_c: propanoyl-CoA:formate C-propanoyltransferase | CoA + 2-Oxobutyrate <=> Formate + Propionyl-CoA | cytosol | 2.3.1.-, 2.3.1.54 | 1590_._238_._peg_._1658 | -
rxn00670_c: propanoyl-CoA:phosphate propanoyltransferase | Phosphate + Propionyl-CoA <=> CoA + Propionyl phosphate | cytosol | 2.3.1.-, 2.3.1.222, 2.3.1.8 | 1590_._238_._peg_._2934 | -
rxn00985_c: ATP:propanoate phosphotransferase | ATP + Propionate <=> ADP + Propionyl phosphate | cytosol | 2.7.2.1, 2.7.2.15 | 1590_._238_._peg_._2743 or 1590_._238_._peg_._2820 or 1590_._238_._peg_._954 | -
rxn00532_c: 3-oxopropanoate:NADP+ oxidoreductase (CoA-malonylating) | NADP + CoA + 3-Oxopropanoate <=> NADPH + H+ + Malonyl-CoA | cytosol | 1.2.1.-, 1.2.1.18, 1.2.1.75 | 1590_._238_._peg_._2076 | -
rxn01710_c: Propane-1,3-diol:NAD+ 1-oxidoreductase | NADH + H+ + Propanal <=> NAD + Optal | cytosol | 1.1.1.1, 1.1.1.202 | 1590_._238_._peg_._1786 | -
rxn00741_c: 2-Hydroxybutyrate:NAD+ oxidoreductase | NAD + 2-Hydroxybutyrate <=> NADH + H+ + 2-Oxobutyrate | cytosol | 1.1.1.27 | 1590_._238_._peg_._2316 or 1590_._238_._peg_._2485 or 1590_._238_._peg_._2636 or 1590_._238_._peg_._478 or 1590_._238_._peg_._762 | -

Genes: 1590_._238_._peg_._2171, 1590_._238_._peg_._1658, 1590_._238_._peg_._2076, 1590_._238_._peg_._2934, 1590_._238_._peg_._2743, 1590_._238_._peg_._2820, 1590_._238_._peg_._954, 1590_._238_._peg_._1786, 1590_._238_._peg_._2316, 1590_._238_._peg_._2485, 1590_._238_._peg_._2636, 1590_._238_._peg_._478, 1590_._238_._peg_._762